AGORA2 Staphylococcus aureus M0200: Folate metabolism
Organism: Staphylococcus aureus M0200
24 reactions and 18 genes.

1. 4-amino-4-deoxychorismate synthase, EC 2.6.1.85
   chorismate + L-glutamine -> 4-amino-4-deoxychorismate + L-glutamate  (cytosol)
   Genes: 1158514.3.251_21.peg or 1158514.3.252_22.peg

2. 4-aminobenzoate synthase, EC 4.1.3.38
   4-amino-4-deoxychorismate -> 4-Aminobenzoate + H+ + Pyruvate  (cytosol)
   Genes: 1158514.3.252_22.peg or 1158514.3.253.peg

3. dihydropteroate synthase, EC 2.5.1.15
   2-Amino-4-hydroxy-6-hydroxymethyl-7,8-dihydropteridine + 4-Aminobenzoate -> Dihydropteroate + H2O  (cytosol)
   Genes: UGC_RS09970

4. dihydrofolate synthase, EC 6.3.2.12
   ATP + Dihydropteroate + L-glutamate -> ADP + 7,8-Dihydrofolate + H+ + phosphate  (cytosol)
   Genes: 1158514.3.1233_11_19.peg

5. dihydrofolate reductase, EC 1.5.1.3
   7,8-Dihydrofolate + NADP+ <-> Folate + NADPH  (cytosol)
   Genes: UGC_RS14475

6. Dihydrofolate Reductase, EC 1.5.1.3
   7,8-Dihydrofolate + H+ + NADPH <-> NADP+ + 5,6,7,8-Tetrahydrofolate  (cytosol)
   Genes: 1158514.3.947_12.peg

7. TetrahydrofolateL-glutamate gamma-ligase (ADP-forming), EC 6.3.2.17
   ATP + L-glutamate + 5,6,7,8-Tetrahydrofolate -> ADP + H+ + phosphate + Tetrahydrofolyl-[Glu](2)  (cytosol)
   Genes: 1158514.3.1233_11_19.peg

8. Formate-Tetrahydrofolate Ligase, EC 6.3.2.17
   ATP + Formate + 5,6,7,8-Tetrahydrofolate -> 10-Formyltetrahydrofolate + ADP + phosphate  (cytosol)
   Genes: UGC_RS16205

9. Folylpolyglutamate Synthetase (10Fthf), EC 6.3.2.17
   10-Formyltetrahydrofolate + ATP + 4 L-glutamate -> 10-formyltetrahydrofolate-[Glu](5) + ADP + 3 H2O + H+ + phosphate  (cytosol)
   Genes: UGC_RS15870 and UGC_RS15870

10. Methenyltetrahydrofolate Cyclohydrolase, EC 3.5.4.9
   H2O + 5,10-Methenyltetrahydrofolate <-> 10-Formyltetrahydrofolate + H+  (cytosol)
   Genes: UGC_RS16205 or (UGC_RS12680 and UGC_RS12680)

11. dihydropteroate synthase, EC 2.5.1.15
   2-Amino-4-hydroxy-6-hydroxymethyl-7,8-dihydropteridine diphosphate + 4-Aminobenzoate -> Dihydropteroate + Diphosphate  (cytosol)
   Genes: 1158514.3.50.peg

12. alkaline phosphatase (Dihydroneopterin), EC 3.1.3.1
   7,8-dihydroneopterin 3-triphosphate(4-) + 3 H2O -> Dihydroneopterin + 2 H+ + 3 phosphate  (cytosol)
   Genes: UGC_RS06990

13. dihydroneopterin aldolase, EC 4.1.2.25
   Dihydroneopterin -> 2-Amino-4-hydroxy-6-hydroxymethyl-7,8-dihydropteridine + glycolaldehyde  (cytosol)
   Genes: 1158514.3.51_7.peg

14. 2-amino-4-hydroxy-6-hydroxymethyldihydropteridine diphosphokinase, EC 2.7.6.3
   2-Amino-4-hydroxy-6-hydroxymethyl-7,8-dihydropteridine + ATP -> 2-Amino-4-hydroxy-6-hydroxymethyl-7,8-dihydropteridine diphosphate + AMP + H+  (cytosol)
   Genes: 1158514.3.52.peg

15. Meso-diaminopimelate D-dehydrogenase, EC 1.4.1.16
   meso-2,6-Diaminoheptanedioate + H2O + NADP+ <-> H+ + L-2-Amino-6-oxopimelate + NADPH + Ammonium  (cytosol)
   Genes: 1158514.3.922.peg

16. Dihydroneopterin triphosphate pyrophosphatase, EC 3.6.1.-
   7,8-dihydroneopterin 3-triphosphate(4-) + H2O -> Dihydroneopterin monophosphate + H+ + Diphosphate  (cytosol)

17. Dihydroneopterin monophosphate dephosphorylase, EC 3.6.1.-
   Dihydroneopterin monophosphate + H2O -> Dihydroneopterin + phosphate  (cytosol)

18. 5-Formethyltetrahydrofolate Cyclo-Ligase, EC 6.3.3.2
   5-formyltetrahydrofolate(2-) + ATP -> ADP + 5,10-Methenyltetrahydrofolate + phosphate  (cytosol)
   Genes: UGC_RS15360

19. Methylenetetrahydrofolate Dehydrogenase (NADP), EC 1.5.1.5
   5,10-Methylenetetrahydrofolate + NADP+ <-> 5,10-Methenyltetrahydrofolate + NADPH  (cytosol)
   Genes: UGC_RS12680 and UGC_RS12680

20. methylenetetrahydrofolate reductase NADPH2, EC 1.5.1.20
   5-Methyltetrahydrofolate + NADP+ <-> 2 H+ + 5,10-Methylenetetrahydrofolate + NADPH  (cytosol)
   Genes: UGC_RS09115

21. GTP 7, 8-8, 9-Dihydrolase, EC 3.5.4.16
   GTP + H2O -> Formamidopyrimidine nucleoside triphosphate  (cytosol)
   Genes: UGC_RS10315

22. Formamidopyrimidine Nucleoside Triphosphate 7, 8-8, 9-Dihydrolase, EC 3.5.4.16
   Formamidopyrimidine nucleoside triphosphate + H2O -> 2,5-Diaminopyrimidine nucleoside triphosphate + Formate + H+  (cytosol)
   Genes: UGC_RS10315

23. GTP 7, 8-8, 9-Dihydrolase, EC 3.5.4.16
   2,5-Diaminopyrimidine nucleoside triphosphate -> 2,5-Diamino-6-(5-triphosphoryl-3,4-trihydroxy-2-oxopentyl)- amino-4-oxopyrimidine  (cytosol)
   Genes: UGC_RS10315

24. 2-Amino-4-Hydroxy-6- (Erythro-1, 2, 3-Trihydroxypropyl) Dihydropteridine Triphosphate 7, 8-8, 9-Dihydrolase, EC 3.5.4.16
   7,8-dihydroneopterin 3-triphosphate(4-) + H2O -> 2,5-Diamino-6-(5-triphosphoryl-3,4-trihydroxy-2-oxopentyl)- amino-4-oxopyrimidine  (cytosol)
   Genes: UGC_RS10315